Pathway: Vitamin B6 metabolism - Enterobacter roggenkampii 35734
KEGG pathway ecls00750
Organism: Enterobacter roggenkampii 35734 (Prokaryotes > Bacteria > Enterobacteria > Enterobacter)
The steps and any description are KEGG's general ones. This genome's genes are matched to them by orthology.
Only part of this genome's gene assignments is listed here.
Class: Metabolism > Metabolism of cofactors and vitamins

## Pyridoxal phosphate biosynthesis, erythrose-4P => pyridoxal-P (module M00124, complete in this genome)
(1) D-Erythrose 4-phosphate <=> 4-Phospho-D-erythronate. D-Erythrose 4-phosphate + NAD+ + H2O <=> 4-Phospho-D-erythronate + NADH + H+ (R01825, EC 1.2.1.72). Catalysed by D-erythrose 4-phosphate dehydrogenase: gapA (LI67_019655).
(2) 4-Phospho-D-erythronate <=> 2-Oxo-3-hydroxy-4-phosphobutanoate. Reaction R04210.
(3) 2-Oxo-3-hydroxy-4-phosphobutanoate <=> O-Phospho-4-hydroxy-L-threonine. O-Phospho-4-hydroxy-L-threonine + 2-Oxoglutarate <=> 2-Oxo-3-hydroxy-4-phosphobutanoate + L-Glutamate (R05085, EC 2.6.1.52). Catalysed by phosphoserine aminotransferase: LI67_008370.
(4) O-Phospho-4-hydroxy-L-threonine => 2-Amino-3-oxo-4-phosphonooxybutyrate. O-Phospho-4-hydroxy-L-threonine + NAD+ <=> 2-Amino-3-oxo-4-phosphonooxybutyrate + NADH + H+ (R05681, EC 1.1.1.262). Catalysed by 4-hydroxythreonine-4-phosphate dehydrogenase: pdxA (LI67_004460).
(5) 2-Amino-3-oxo-4-phosphonooxybutyrate => 3-Amino-2-oxopropyl phosphate. 2-Amino-3-oxo-4-phosphonooxybutyrate <=> 3-Amino-2-oxopropyl phosphate + CO2 (R07406, EC 1.1.1.262). Catalysed by 4-hydroxythreonine-4-phosphate dehydrogenase: pdxA.
(6) 3-Amino-2-oxopropyl phosphate => Pyridoxine phosphate. Reaction R05838.
(7) Pyridoxine phosphate => Pyridoxal phosphate. Reaction R00278.

## Further reactions
O-Phospho-4-hydroxy-L-threonine => 4-Hydroxy-L-threonine. O-Phospho-4-hydroxy-L-threonine + H2O <=> 4-Hydroxy-L-threonine + Orthophosphate (R05086, EC 4.2.3.1). Catalysed by threonine synthase: LI67_004310.
Pyridoxal => Pyridoxal phosphate. ATP + Pyridoxal <=> ADP + Pyridoxal phosphate (R00174, EC 2.7.1.35). Catalysed by pyridoxine kinase: pdxK (LI67_017330).
Pyridoxine => Pyridoxine phosphate. ATP + Pyridoxine <=> ADP + Pyridoxine phosphate (R01909, EC 2.7.1.35). Catalysed by pyridoxine kinase: pdxK.
Pyridoxamine => Pyridoxamine phosphate. ATP + Pyridoxamine <=> ADP + Pyridoxamine phosphate (R02493, EC 2.7.1.35). Catalysed by pyridoxine kinase: pdxK.

## Modules complete in this genome
Pyridoxal phosphate biosynthesis, erythrose-4P => pyridoxal-P (M00124)
